BC01_08 (blhansen/GEM_method_review), a genome-scale metabolic model of an organism or community that the file does not name: subsystems with one or two reactions
The model file names no subsystems; reactions are grouped by the subsystem or pathway that their identifiers have in BiGG, VMH, KEGG or MetaCyc, so a group may be only a fragment of its pathway.

Butanoate metabolism
- butyryl-CoA(4-) + FAD → crotonoyl-CoA(4-) + FADH2(2-) in the mitochondrion. acyl-CoA dehydrogenase (butanoyl-CoA), mitochondrial (EC 1.3.3.6, 1.3.8.1, 1.3.8.7), encoded by HGNC:21497 or HGNC:21597 or HGNC:30211 or HGNC:87 or HGNC:89 or HGNC:90 or HGNC:91.
- crotonoyl-CoA(4-) + H2O ⇌ (R)-3-hydroxybutanoyl-CoA(4-) in the mitochondrion. 3-hydroxybutyryl-CoA dehydratase, mitochondrial (EC 4.2.1.55), encoded by HGNC:23408.

Membrane Lipid Metabolism
- 2 acetyl-CoA(4-) ⇌ acetoacetyl-CoA(4-) + coenzyme A(4-) in the cytoplasm. acetyl-CoA C-acetyltransferase (EC 2.3.1.9), encoded by HGNC:94.

Aminosugars metabolism
- N-acetyl-D-glucosamine 6-phosphate(2-) ⇌ 2-acetamido-2-deoxy-D-glucopyranose 1-phosphate in the cytoplasm. phosphoacetylglucosamine mutase (EC 5.4.2.3), encoded by HGNC:8907.

Arginine and proline metabolism
- S-adenosyl-L-methionine + H+ → S-adenosylmethioninaminium + CO2 in the cytoplasm. adenosylmethionine decarboxylase (EC 4.1.1.50), encoded by HGNC:457.
- S-adenosylmethioninaminium + 1,4-butanediammonium → 5'-S-methyl-5'-thioadenosine + H+ + spermidine(3+) in the cytoplasm. spermidine synthase (EC 2.5.1.16), encoded by HGNC:11296.

Methylglyoxal Metabolism
- glycerone phosphate(2-) → methylglyoxal + phosphate in the cytoplasm. methylglyoxal synthase (EC 4.2.3.3), no gene assigned.
- H+ + methylglyoxal + NADPH(4-) → hydroxyacetone + NADP(3-) in the cytoplasm. aldose reductase (methylglyoxal) (EC 1.1.1, 1.1.1.-), encoded by HGNC:380 or HGNC:381 or HGNC:389.

Pentose and glucuronate interconversions
- L-arabinose + H+ + NADPH(4-) → L-arabinitol + NADP(3-) in the cytoplasm. arabinose reductase (EC 1.1.1.2, 1.1.1.21), encoded by HGNC:380 or HGNC:381 or HGNC:389.

R Group Synthesis
- FADH2(2-) [mitochondrion] + 4 H+ [mitochondrion] + (E)-hexadec-2-enoyl-CoA(4-) [cytoplasm] → fatty acyl-CoA [cytoplasm] + FAD [mitochondrion]. R group artificial flux (C16:1), no gene assigned.
- fatty acyl-CoA ⇌ 4 H+ + palmitoyl-CoA(4-) in the cytoplasm. R group to palmitate conversion, no gene assigned.

Alanine and Aspartate Metabolism
- L-aspartate(1-) + ATP(4-) + L-glutamine + H2O → AMP(2-) + L-asparagine + L-glutamate(1-) + H+ + diphosphate(3-) in the cytoplasm. asparagine synthase (glutamine-hydrolysing) (EC 6.3.5.4), encoded by HGNC:753.
- L-asparagine + H2O → L-aspartate(1-) + ammonium in the cytoplasm. L-Asparagine amidohydrolase Alanine and aspartate metabolism / Cyanoamino acid metabolism / Nitrogen metabolism EC:3.5.1.1 EC:3.5.1.38, encoded by HGNC:20123.

Limonene and pinene degradation
- cis-2-Methyl-5-isopropylhexa-2,5-dienoyl-CoA + H2O ⇌ 3-Hydroxy-2,6-dimethyl-5-methylene-heptanoyl-CoA in the peroxisome. cis-2-Methyl-5-isopropylhexa-2,5-dienoyl-CoA hydro-lyase (x) (EC 4.2.1.17), encoded by HGNC:3149 or HGNC:3247.
- H2O + trans-2-Methyl-5-isopropylhexa-2,5-dienoyl-CoA ⇌ 3-Hydroxy-2,6-dimethyl-5-methylene-heptanoyl-CoA in the peroxisome. trans-2-Methyl-5-isopropylhexa-2,5-dienoyl-CoA hydro-lyase (x) (EC 4.2.1.17), encoded by HGNC:3149 or HGNC:3247.

Urea cycle/amino group metabolism
- ATP(4-) + creatine ⇌ ADP(3-) + H+ + N-phosphocreatinate(2-) in the cytoplasm. ATP Creatine kinase (c) (EC 2.7.3.2), encoded by (HGNC:1991 and HGNC:1994) or HGNC:1991 or HGNC:1994.
- S-adenosylmethioninaminium + spermidine(3+) → 5'-S-methyl-5'-thioadenosine + H+ + spermine(4+) in the cytoplasm. spermine synthase (EC 2.5.1.16, 2.5.1.22), encoded by HGNC:11123 or HGNC:11296.

Nucleotide Metabolism
- ATP(4-) + ammonium + UTP(4-) → ADP(3-) + CTP(4-) + 2 H+ + phosphate in the cytoplasm. CTP synthase (NH3) (EC 6.3.4.2), encoded by HGNC:2519 or HGNC:2520.

Purine and Pyrimidine Biosynthesis
- ATP(4-) + L-glutamine + H2O + UTP(4-) → ADP(3-) + CTP(4-) + L-glutamate(1-) + 2 H+ + phosphate in the cytoplasm. CTP synthase (glutamine) (EC 6.3.4.2), encoded by HGNC:2519 or HGNC:2520.
- H2O + IMP(2-) + NAD(1-) → H+ + NADH(2-) + 5'-xanthylate(2-) in the cytoplasm. IMP dehydrogenase (EC 1.1.1.205), encoded by HGNC:6052 or HGNC:6053.

Fatty acid elongation
- H+ + NADH(2-) + dioxygen + palmitoyl-CoA(4-) → 2 H2O + (E)-hexadec-2-enoyl-CoA(4-) + NAD(1-) in the cytoplasm. palmitoyl-CoA desaturase (n-C16:0CoA -> n-C16:1CoA), encoded by HGNC:10571.
- H+ + NADH(2-) + dioxygen + oleoyl-CoA(4-) → 2 H2O + linoelaidyl coenzyme A + NAD(1-) in the cytoplasm. fatty acyl-CoA desaturase (n-C18:1CoA -> n-C18:2CoA), encoded by HGNC:3575.

Tetrahydrobiopterin
- 4a-hydroxytetrahydrobiopterin → 6,7-dihydrobiopterin + H2O in the cytoplasm. Tetrahydrobiopterin-4a-carbinolamine dehydratase, encoded by HGNC:8646.
- 5-methyltetrahydrofolate(2-) + 6,7-dihydrobiopterin → H+ + (6R)-5,10-methylenetetrahydrofolate(2-) + 5,6,7,8-tetrahydrobiopterin in the cytoplasm. 6,7-dihydropteridine reduction, no gene assigned.

Fatty acid activation
- ATP(4-) + butyrate + coenzyme A(4-) → AMP(2-) + butyryl-CoA(4-) + diphosphate(3-) in the mitochondrion. fatty-acid--CoA ligase (butanoate, n-C4:0), mitochondrial (EC 6.2.1.2), encoded by HGNC:18049.

Methane metabolism
- formate + NAD(1-) → CO2 + NADH(2-) in the cytoplasm. formate dehydrogenase (EC 1.2.1.2), encoded by HGNC:3978.

Glycine, serine and threonine metabolism
- glycine + H2O + dioxygen → glyoxylate + hydrogen peroxide + ammonium in the peroxisome. glycine oxidase, perixosomal (EC 1.4.3.19, 1.4.3.3), no gene assigned.
- 2-oxobutanoate + coenzyme A(4-) + NAD(1-) → CO2 + NADH(2-) + propionyl-CoA(4-) in the cytoplasm. 2-Oxobutanoate dehydrogenase, cytosolic, no gene assigned.

Nitrogen metabolism
- CO2 + H2O ⇌ H+ + hydrogencarbonate in the cytoplasm. carboxylic acid dissociation, encoded by HGNC:1368 or HGNC:1371 or HGNC:1372 or HGNC:1373 or HGNC:1374 or HGNC:1375 or HGNC:1380 or HGNC:1381 or HGNC:1383 or HGNC:14914.

Fatty Acid Metabolism
- H+ + malonyl-CoA(5-) → acetyl-CoA(4-) + CO2 in the peroxisome. Malonyl-CoA Decarboxylase peroxisomal (EC 4.1.1.9), encoded by HGNC:7150.

Methionine Metabolism
- ATP(4-) + H2O + L-methionine → S-adenosyl-L-methionine + phosphate + diphosphate(3-) in the cytoplasm. methionine adenosyltransferase (EC 2.5.1.6), encoded by HGNC:6903 or (HGNC:6904 and HGNC:6905).

NAD Metabolism
- ATP(4-) + D-ribosylnicotinate → ADP(3-) + H+ + nicotinate D-ribonucleotide(2-) in the cytoplasm. Nicotinate D-ribonucleotide synthase (ATP) (EC 2.7.1.173), no gene assigned.
- H2O + nicotinate D-ribonucleotide(2-) → D-ribosylnicotinate + phosphate in the cytoplasm. Nicotinate D-ribonucleotide phosphohydrolase (EC 3.1.3.-, 3.1.3.5), encoded by HGNC:17144 or HGNC:17818 or HGNC:17820 or HGNC:8021 or HGNC:8022.

Tyr, Phe, Trp Biosynthesis
- dioxygen + L-phenylalanine + 5,6,7,8-tetrahydrobiopterin → 4a-hydroxytetrahydrobiopterin + L-tyrosine in the cytoplasm. L-Phenylalanine,tetrahydrobiopterin:oxygen oxidoreductase (4-hydroxylating), encoded by HGNC:8582.

Anaplerotic Reactions
- H2O + diphosphate(3-) → H+ + 2 phosphate in the cytoplasm. inorganic diphosphatase (EC 3.6.1.1), encoded by HGNC:30042 or HGNC:9226.

Redox Metabolism
- hydrogen peroxide + methanol → formaldehyde + 2 H2O in the cytoplasm. Peroxidase (multiple substrates) (EC 1.11.1.21, 1.11.1.6, 1.11.1.7), encoded by HGNC:16753 or HGNC:3423.

Histidine metabolism
- ATP(4-) + alpha-D-ribofuranose 5-phosphate → AMP(2-) + H+ + 5-O-phosphonato-alpha-D-ribofuranosyl diphosphate(5-) in the cytoplasm. phosphoribosylpyrophosphate synthetase (EC 2.7.6.1), encoded by HGNC:9462 or HGNC:9463 or HGNC:9465.

Vitamin D
- cholesta-5,7-dien-3beta-ol ⇌ Previtamin D3 in the cytoplasm. Previtamin D3 formation, no gene assigned.
- Previtamin D3 ⇌ calciol in the cytoplasm. Vitamin D3 formation, no gene assigned.

Pyrimidine synthesis
- dATP(4-) + dTDP(3-) ⇌ dADP(3-) + dTTP(4-) in the nucleus. RE0453, encoded by HGNC:7849 or HGNC:7850.
- dGTP + 2'-deoxyuridine ⇌ dGDP(2-) + dUMP(2-) + H+ in the cytoplasm. RE1530, no gene assigned.

Glycosphingolipid metabolism
- D-glucosyl-N-acylsphingosine + UDP-D-galactose(2-) → beta-D-galactosyl-(1->4)-beta-D-glucosyl-(1<->1)-N-acylsphingosine + H+ + UDP(3-) in the cytoplasm. RE2680, no gene assigned.

Alternate Carbon and Nitrogen source, Dipeptide Metabolism
- glycylglycine + H2O ⇌ 2 glycine in the cytoplasm. hydrolysis of glycylycine for uptake, encoded by HGNC:20675 or HGNC:24437.

Purine synthesis
- adenosine + GTP(4-) → AMP(2-) + GDP(3-) + H+ in the cytoplasm. adenosine kinase, no gene assigned.
- adenosine + dGTP → AMP(2-) + dGDP(2-) + H+ in the cytoplasm. adenosine kinase, no gene assigned.

Oxidative Phosphorylation
- FADH2(2-) + coenzyme Q10 → FAD + ubiquinol-10 in the mitochondrion. Complex II reaction for respiratory chain, encoded by (HGNC:3481 and HGNC:3482 and HGNC:3483) or (HGNC:3481 and HGNC:3482).

Hyaluronan metabolism
- UDP-N-acetyl-alpha-D-glucosamine(2-) [cytoplasm] + UDP-alpha-D-glucuronate(3-) [cytoplasm] → 2 H+ [cytoplasm] + 3-(4-deoxy-beta-D-gluc-4-enosyluronic acid)-N-acetyl-D-glucosamine [extracellular space] + 2 UDP(3-) [cytoplasm]. hyaluronan synthase, encoded by HGNC:4818 or HGNC:4819 or HGNC:4820.
- 2 H+ [extracellular space] + 3-(4-deoxy-beta-D-gluc-4-enosyluronic acid)-N-acetyl-D-glucosamine [extracellular space] + UDP-N-acetyl-alpha-D-glucosamine(2-) [cytoplasm] + UDP-alpha-D-glucuronate(3-) [cytoplasm] → 2 H+ [cytoplasm] + hyaluronic acid [extracellular space] + 2 UDP(3-) [cytoplasm]. hyaluronan synthase, encoded by HGNC:4818 or HGNC:4819 or HGNC:4820.

Transport, Glycosomal
- phosphate [cytoplasm] ⇌ phosphate [peroxisome]. Phosphate transporter, peroxisome, no gene assigned.

Secondary transporters
- L-aspartate(1-) [extracellular space] + sodium(1+) [extracellular space] → L-aspartate(1-) [cytoplasm] + sodium(1+) [cytoplasm]. Major Facilitator(MFS) TCDB:2.A.18.6.3, no gene assigned.
- sodium(1+) [extracellular space] + phosphate [extracellular space] → sodium(1+) [cytoplasm] + phosphate [cytoplasm]. Major Facilitator(MFS) TCDB:2.A.1.14.6, encoded by HGNC:10929.